556258.0 (lanl/friendlyNets): Tryptophan metabolism
Organism: Bacteroides sp. D1
3 reactions and 2 genes.
The model file names no subsystems; reactions are grouped by the subsystem or pathway that their identifiers have in BiGG, VMH, KEGG or MetaCyc, so a group may be only a fragment of its pathway.

1. L-tryptophan indole-lyase (deaminating; pyruvate-forming) (rxn00473_c0), EC 4.1.99.1
   H2O + L-Tryptophan -> NH3 + Pyruvate + indol  (cytosol)
   Genes: EEO50644.1

2. Indole-3-acetamide amidohydrolase (rxn02222_c0), EC 3.5.1.4
   Indole-3-acetamide + H2O -> Indoleacetate + NH3  (cytosol)
   Genes: EEO52478.1

3. rxn02989 (rxn02989_c0)
   2-Amino-3-carboxymuconate semialdehyde -> H2O + Quinolinate  (cytosol)

Genes: EEO50644.1, EEO52478.1